Purine metabolism in Limosilactobacillus reuteri
Subsystem of Lreu_ra_ke (Lactobacillus_reuteri_MM41A_GEM), a genome-scale metabolic model of Limosilactobacillus reuteri. It holds 69 reactions and 48 genes.

- H2O + ATP → ADP + Orthophosphate in the unknownCompartment1. ATP phosphohydrolase, encoded by MBLCLPDI_00474 or MBLCLPDI_00195 or MBLCLPDI_01579. Included by getKEGGModelFromOrganism (using HMMs)
- ATP + AMP ⇌ 2 ADP in the unknownCompartment1. ATP:AMP phosphotransferase, encoded by MBLCLPDI_01614. Included by getKEGGModelFromOrganism (using HMMs)
- ATP + CO2 + Ammonia ⇌ ADP + Carbamoyl phosphate in the unknownCompartment1. ATP:carbamate phosphotransferase, encoded by MBLCLPDI_00469. Included by getKEGGModelFromOrganism (using HMMs)
- H2O + AMP ⇌ Orthophosphate + Adenosine in the unknownCompartment1. adenosine 5'-monophosphate phosphohydrolase, encoded by MBLCLPDI_01158. Included by getKEGGModelFromOrganism (using HMMs)
- H2O + Adenosine ⇌ D-Ribose + Adenine in the unknownCompartment1. Adenosine ribohydrolase, encoded by MBLCLPDI_01814 or MBLCLPDI_00963 or MBLCLPDI_00108. Included by getKEGGModelFromOrganism (using HMMs)
- Diphosphate + AMP ⇌ 5-Phospho-alpha-D-ribose 1-diphosphate + Adenine in the unknownCompartment1. AMP:diphosphate phospho-D-ribosyltransferase, encoded by MBLCLPDI_02089 or MBLCLPDI_00285. Included by getKEGGModelFromOrganism (using HMMs)
- ATP + D-Ribose 5-phosphate ⇌ AMP + 5-Phospho-alpha-D-ribose 1-diphosphate in the unknownCompartment1. ATP:D-ribose-5-phosphate diphosphotransferase, encoded by MBLCLPDI_00239 or MBLCLPDI_00691. Included by getKEGGModelFromOrganism (using HMMs)
- Diphosphate + L-Glutamate + 5-Phosphoribosylamine ⇌ H2O + L-Glutamine + 5-Phospho-alpha-D-ribose 1-diphosphate in the unknownCompartment1. 5-phosphoribosylamine:diphosphate phospho-alpha-D-ribosyltransferase (glutamate-amidating), encoded by MBLCLPDI_00147. Included by getKEGGModelFromOrganism (using HMMs)
- H2O + ATP + L-Glutamine + Xanthosine 5'-phosphate ⇌ Diphosphate + AMP + L-Glutamate + GMP in the unknownCompartment1. Xanthosine-5'-phosphate:L-glutamine amido-ligase (AMP-forming), encoded by MBLCLPDI_01772. Included by getKEGGModelFromOrganism (using HMMs)
- H2O + ATP + L-Glutamine + 5'-Phosphoribosyl-N-formylglycinamide ⇌ ADP + Orthophosphate + L-Glutamate + 2-(Formamido)-N1-(5'-phosphoribosyl)acetamidine in the unknownCompartment1. 5'-Phosphoribosylformylglycinamide:L-glutamine amido-ligase (ADP-forming), encoded by MBLCLPDI_00146. Included by getKEGGModelFromOrganism (using HMMs)
- ATP + 2-(Formamido)-N1-(5'-phosphoribosyl)acetamidine ⇌ ADP + Orthophosphate + Aminoimidazole ribotide in the unknownCompartment1. 2-(Formamido)-N1-(5-phosphoribosyl)acetamidine cyclo-ligase (ADP-forming), encoded by MBLCLPDI_00148. Included by getKEGGModelFromOrganism (using HMMs)
- ATP + HCO3- + Aminoimidazole ribotide ⇌ ADP + Orthophosphate + 5-Carboxyamino-1-(5-phospho-D-ribosyl)imidazole in the unknownCompartment1. 5-amino-1-(5-phospho-D-ribosyl)imidazole:carbon-dioxide ligase (ADP-forming), encoded by MBLCLPDI_00141 or MBLCLPDI_01598. Included by getKEGGModelFromOrganism (using HMMs)
- 5-Carboxyamino-1-(5-phospho-D-ribosyl)imidazole ⇌ 1-(5-Phospho-D-ribosyl)-5-amino-4-imidazolecarboxylate in the unknownCompartment1. 5-carboxyamino-1-(5-phospho-D-ribosyl)imidazole carboxymutase, encoded by MBLCLPDI_00140. Included by getKEGGModelFromOrganism (using HMMs)
- ATP + GMP ⇌ ADP + GDP in the unknownCompartment1. ATP:GMP phosphotransferase, encoded by MBLCLPDI_01308. Included by getKEGGModelFromOrganism (using HMMs)
- NADPH + H+ + GMP → NADP+ + Ammonia + IMP in the unknownCompartment1. inosine-5'-phosphate:NADP+ oxidoreductase (aminating);, encoded by MBLCLPDI_00073. Included by getKEGGModelFromOrganism (using HMMs)
- H2O + IMP ⇌ Orthophosphate + Inosine in the unknownCompartment1. inosine 5'-monophosphate phosphohydrolase, encoded by MBLCLPDI_01158. Included by getKEGGModelFromOrganism (using HMMs)
- H2O + Inosine → D-Ribose + Hypoxanthine in the unknownCompartment1. Inosine ribohydrolase, encoded by MBLCLPDI_01814 or MBLCLPDI_00963 or MBLCLPDI_00108. Included by getKEGGModelFromOrganism (using HMMs)
- Diphosphate + IMP ⇌ 5-Phospho-alpha-D-ribose 1-diphosphate + Hypoxanthine in the unknownCompartment1. IMP:diphosphate phospho-D-ribosyltransferase, encoded by MBLCLPDI_02089 or MBLCLPDI_00285 or MBLCLPDI_00284. Included by getKEGGModelFromOrganism (using HMMs)
- Diphosphate + GMP ⇌ 5-Phospho-alpha-D-ribose 1-diphosphate + Guanine in the unknownCompartment1. GMP:diphosphate 5-phospho-alpha-D-ribosyltransferase, encoded by MBLCLPDI_02089 or MBLCLPDI_00285 or MBLCLPDI_01599 or MBLCLPDI_00284. Included by getKEGGModelFromOrganism (using HMMs)
- Diphosphate + Xanthosine 5'-phosphate ⇌ 5-Phospho-alpha-D-ribose 1-diphosphate + Xanthine in the unknownCompartment1. XMP:pyrophosphate phosphoribosyltransferase, encoded by MBLCLPDI_02089 or MBLCLPDI_00285 or MBLCLPDI_01599 or MBLCLPDI_00284. Included by getKEGGModelFromOrganism (using HMMs)
- Orthophosphate + Xanthosine ⇌ Xanthine + alpha-D-Ribose 1-phosphate in the unknownCompartment1. Xanthosine:orthophosphate ribosyltransferase, encoded by MBLCLPDI_00120. Included by getKEGGModelFromOrganism (using HMMs)
- alpha-D-Ribose 1-phosphate ⇌ D-Ribose 5-phosphate in the unknownCompartment1. D-Ribose 1,5-phosphomutase, encoded by MBLCLPDI_00411 or MBLCLPDI_00118 or MBLCLPDI_00196. Included by getKEGGModelFromOrganism (using HMMs)
- Orthophosphate + Adenosine ⇌ Adenine + alpha-D-Ribose 1-phosphate in the unknownCompartment1. adenosine:phosphate alpha-D-ribosyltransferase, encoded by MBLCLPDI_00120. Included by getKEGGModelFromOrganism (using HMMs)
- Orthophosphate + Deoxyadenosine ⇌ Adenine + 2-Deoxy-D-ribose 1-phosphate in the unknownCompartment1. Deoxyadenosine:orthophosphate ribosyltransferase, encoded by MBLCLPDI_00120. Included by getKEGGModelFromOrganism (using HMMs)
- Orthophosphate + Deoxyguanosine ⇌ Guanine + 2-Deoxy-D-ribose 1-phosphate in the unknownCompartment1. Deoxyguanosine:orthophosphate ribosyltransferase, encoded by MBLCLPDI_00120. Included by getKEGGModelFromOrganism (using HMMs)
- Orthophosphate + Guanosine ⇌ Guanine + alpha-D-Ribose 1-phosphate in the unknownCompartment1. guanosine:phosphate alpha-D-ribosyltransferase, encoded by MBLCLPDI_00120. Included by getKEGGModelFromOrganism (using HMMs)
- Orthophosphate + Inosine ⇌ Hypoxanthine + alpha-D-Ribose 1-phosphate in the unknownCompartment1. inosine:phosphate alpha-D-ribosyltransferase, encoded by MBLCLPDI_00120. Included by getKEGGModelFromOrganism (using HMMs)
- Orthophosphate + Deoxyinosine ⇌ Hypoxanthine + 2-Deoxy-D-ribose 1-phosphate in the unknownCompartment1. Deoxyinosine:orthophosphate ribosyltransferase, encoded by MBLCLPDI_00120. Included by getKEGGModelFromOrganism (using HMMs)
- H2O + IMP ⇌ 1-(5'-Phosphoribosyl)-5-formamido-4-imidazolecarboxamide in the unknownCompartment1. IMP 1,2-hydrolase (decyclizing), encoded by MBLCLPDI_00150. Included by getKEGGModelFromOrganism (using HMMs)
- 10-Formyltetrahydrofolate + 1-(5'-Phosphoribosyl)-5-amino-4-imidazolecarboxamide ⇌ Tetrahydrofolate + 1-(5'-Phosphoribosyl)-5-formamido-4-imidazolecarboxamide in the unknownCompartment1. 10-Formyltetrahydrofolate:5'-phosphoribosyl-5-amino-4-imidazolecarboxamide formyltransferase, encoded by MBLCLPDI_00150. Included by getKEGGModelFromOrganism (using HMMs)
- 10-Formyltetrahydrofolate + 5'-Phosphoribosylglycinamide ⇌ Tetrahydrofolate + 5'-Phosphoribosyl-N-formylglycinamide in the unknownCompartment1. 10-formyltetrahydrofolate:5'-phosphoribosylglycinamide formyltransferase, encoded by MBLCLPDI_00149. Included by getKEGGModelFromOrganism (using HMMs)
- H2O + NAD+ + IMP ⇌ NADH + H+ + Xanthosine 5'-phosphate in the unknownCompartment1. IMP:NAD+ oxidoreductase, encoded by MBLCLPDI_00122. Included by getKEGGModelFromOrganism (using HMMs)
- ATP + Ammonia + Xanthosine 5'-phosphate ⇌ Diphosphate + AMP + GMP in the unknownCompartment1. Xanthosine-5'-phosphate:ammonia ligase (AMP-forming), encoded by MBLCLPDI_01772. Included by getKEGGModelFromOrganism (using HMMs)
- H2O + GMP ⇌ Orthophosphate + Guanosine in the unknownCompartment1. guanosine 5'-monophosphate phosphohydrolase, encoded by MBLCLPDI_01158. Included by getKEGGModelFromOrganism (using HMMs)
- H2O + Guanosine → D-Ribose + Guanine in the unknownCompartment1. Guanosine ribohydrolase, encoded by MBLCLPDI_01814 or MBLCLPDI_00963 or MBLCLPDI_00108. Included by getKEGGModelFromOrganism (using HMMs)
- H2O + Xanthosine 5'-phosphate ⇌ Orthophosphate + Xanthosine in the unknownCompartment1. xanthosine 5'-phosphate phosphohydrolase, encoded by MBLCLPDI_01158. Included by getKEGGModelFromOrganism (using HMMs)
- H2O + Xanthosine → D-Ribose + Xanthine in the unknownCompartment1. Xanthosine ribohydrolase, encoded by MBLCLPDI_01814 or MBLCLPDI_00963 or MBLCLPDI_00108. Included by getKEGGModelFromOrganism (using HMMs)
- GTP + L-Aspartate + IMP ⇌ Orthophosphate + GDP + N6-(1,2-Dicarboxyethyl)-AMP in the unknownCompartment1. IMP:L-aspartate ligase (GDP-forming), encoded by MBLCLPDI_00074. Included by getKEGGModelFromOrganism (using HMMs)
- N6-(1,2-Dicarboxyethyl)-AMP ⇌ AMP + Fumarate in the unknownCompartment1. N6-(1,2-dicarboxyethyl)AMP AMP-lyase (fumarate-forming), encoded by MBLCLPDI_00142. Included by getKEGGModelFromOrganism (using HMMs)
- 1-(5'-Phosphoribosyl)-5-amino-4-(N-succinocarboxamide)-imidazole ⇌ Fumarate + 1-(5'-Phosphoribosyl)-5-amino-4-imidazolecarboxamide in the unknownCompartment1. 1-(5'-Phosphoribosyl)-5-amino-4-(N-succinocarboxamide)-imidazole AMP-lyase, encoded by MBLCLPDI_00142. Included by getKEGGModelFromOrganism (using HMMs)
- ATP + Pyruvate ⇌ ADP + Phosphoenolpyruvate in the unknownCompartment1. ATP:pyruvate 2-O-phosphotransferase, encoded by MBLCLPDI_00839. Included by getKEGGModelFromOrganism (using HMMs)
- Pyruvate + GTP ⇌ GDP + Phosphoenolpyruvate in the unknownCompartment1. GTP:pyruvate 2-O-phosphotransferase, encoded by MBLCLPDI_00839. Included by getKEGGModelFromOrganism (using HMMs)
- Pyruvate + dATP ⇌ Phosphoenolpyruvate + dADP in the unknownCompartment1. dATP:pyruvate 2-O-phosphotransferase, encoded by MBLCLPDI_00839. Included by getKEGGModelFromOrganism (using HMMs)
- Pyruvate + dGTP ⇌ Phosphoenolpyruvate + dGDP in the unknownCompartment1. dGTP:pyruvate 2-O-phosphotransferase, encoded by MBLCLPDI_00839. Included by getKEGGModelFromOrganism (using HMMs)
- H2O + Thioredoxin disulfide + dGDP ⇌ GDP + Thioredoxin in the unknownCompartment1. 2'-Deoxyguanosine 5'-diphosphate:oxidized-thioredoxin 2'-oxidoreductase, encoded by MBLCLPDI_00352 or MBLCLPDI_00351. Included by getKEGGModelFromOrganism (using HMMs)
- H2O + dADP + Thioredoxin disulfide ⇌ ADP + Thioredoxin in the unknownCompartment1. 2'-Deoxyadenosine 5'-diphosphate:oxidized-thioredoxin 2'-oxidoreductase, encoded by MBLCLPDI_00352 or MBLCLPDI_00351. Included by getKEGGModelFromOrganism (using HMMs)
- ATP + dGMP ⇌ ADP + dGDP in the unknownCompartment1. ATP:dGMP phosphotransferase, encoded by MBLCLPDI_01308. Included by getKEGGModelFromOrganism (using HMMs)
- ATP + dAMP ⇌ ADP + dADP in the unknownCompartment1. ATP:dAMP phosphotransferase, encoded by MBLCLPDI_01614. Included by getKEGGModelFromOrganism (using HMMs)
- H2O + GTP → Diphosphate + GMP in the unknownCompartment1. GTP diphosphohydrolase (diphosphate-forming);, encoded by MBLCLPDI_00592. Included by getKEGGModelFromOrganism (using HMMs)
- ATP + GTP → AMP + Guanosine 3'-diphosphate 5'-triphosphate in the unknownCompartment1. ATP:GTP 3'-diphosphotransferase, encoded by MBLCLPDI_00809 or MBLCLPDI_00648 or MBLCLPDI_00062. Included by getKEGGModelFromOrganism (using HMMs)
- H2O + Guanosine 3'-diphosphate 5'-triphosphate ⇌ Orthophosphate + Guanosine 3',5'-bis(diphosphate) in the unknownCompartment1. guanosine 3'-diphosphate 5'-triphosphate 5'-phosphohydrolase, encoded by MBLCLPDI_00222 or MBLCLPDI_00367. Included by getKEGGModelFromOrganism (using HMMs)
- ATP + Sulfate ⇌ Diphosphate + Adenylyl sulfate in the unknownCompartment1. ATP:sulfate adenylyltransferase, encoded by MBLCLPDI_00733. Included by getKEGGModelFromOrganism (using HMMs)
- ATP + Adenylyl sulfate ⇌ ADP + 3'-Phosphoadenylyl sulfate in the unknownCompartment1. ATP:adenylylsulfate 3'-phosphotransferase, encoded by MBLCLPDI_00733. Included by getKEGGModelFromOrganism (using HMMs)
- H2O + ITP → Diphosphate + IMP in the unknownCompartment1. Inosine 5'-triphosphate pyrophosphohydrolase, encoded by MBLCLPDI_00592. Included by getKEGGModelFromOrganism (using HMMs)
- H2O + XTP → Diphosphate + Xanthosine 5'-phosphate in the unknownCompartment1. XTP pyrophosphohydrolase;, encoded by MBLCLPDI_00592. Included by getKEGGModelFromOrganism (using HMMs)
- NAD+ + (S)-Ureidoglycolate ⇌ NADH + H+ + Oxalureate in the unknownCompartment1. (S)-ureidoglycolate:NAD+ oxidoreductase, encoded by MBLCLPDI_00802. Included by getKEGGModelFromOrganism (using HMMs)
- NADP+ + (S)-Ureidoglycolate ⇌ NADPH + H+ + Oxalureate in the unknownCompartment1. (S)-Ureidoglycolate:NADP+ oxidoreductase, encoded by MBLCLPDI_00802. Included by getKEGGModelFromOrganism (using HMMs)
- H2O + dITP → Diphosphate + 2'-Deoxyinosine 5'-phosphate in the unknownCompartment1. 2'-Deoxyinosine-5'-triphosphate pyrophosphohydrolase;, encoded by MBLCLPDI_00592. Included by getKEGGModelFromOrganism (using HMMs)
- H2O + 2',3'-Cyclic AMP → 3'-AMP in the unknownCompartment1. 2',3'-Cyclic AMP 3'-nucleotidohydrolase, encoded by MBLCLPDI_01158. Included by getKEGGModelFromOrganism (using HMMs)
- H2O + 3'-AMP → Orthophosphate + Adenosine in the unknownCompartment1. adenosine 3'-phosphate phosphohydrolase, encoded by MBLCLPDI_01158. Included by getKEGGModelFromOrganism (using HMMs)
- ATP + Glycine + 5-Phosphoribosylamine ⇌ ADP + Orthophosphate + 5'-Phosphoribosylglycinamide in the unknownCompartment1. 5-Phospho-D-ribosylamine:glycine ligase (ADP-forming), encoded by MBLCLPDI_00151. Included by getKEGGModelFromOrganism (using HMMs)
- H2O + 2',3'-Cyclic GMP → Guanosine 3'-phosphate in the unknownCompartment1. 2',3'-Cyclic GMP 3'-nucleotidohydrolase, encoded by MBLCLPDI_01158. Included by getKEGGModelFromOrganism (using HMMs)
- H2O + Guanosine 3'-phosphate → Orthophosphate + Guanosine in the unknownCompartment1. Guanosine 3'-phosphate phosphohydrolase, encoded by MBLCLPDI_01158. Included by getKEGGModelFromOrganism (using HMMs)
- GTP + Formate ⇌ H2O + CO2 + dGTP in the unknownCompartment1. GTP:formate 2'-oxidoreductase, encoded by MBLCLPDI_01454. Included by getKEGGModelFromOrganism (using HMMs)
- H2O + dGTP → Diphosphate + dGMP in the unknownCompartment1. 2'-Deoxyguanosine 5'-triphosphate diphosphohydrolase, encoded by MBLCLPDI_00592. Included by getKEGGModelFromOrganism (using HMMs)
- H2O + dGMP ⇌ Orthophosphate + Deoxyguanosine in the unknownCompartment1. 2'-deoxyguanosine 5'-monophosphate phosphohydrolase, encoded by MBLCLPDI_01158. Included by getKEGGModelFromOrganism (using HMMs)
- ATP + Formate ⇌ H2O + CO2 + dATP in the unknownCompartment1. ATP:formate 2'-oxidoreductase, encoded by MBLCLPDI_01454. Included by getKEGGModelFromOrganism (using HMMs)
- H2O + dAMP ⇌ Orthophosphate + Deoxyadenosine in the unknownCompartment1. 2'-deoxyadenosine 5'-monophosphate phosphohydrolase, encoded by MBLCLPDI_01158. Included by getKEGGModelFromOrganism (using HMMs)
- ATP + Deoxyadenosine ⇌ ADP + dAMP in the unknownCompartment1. ATP:deoxyadenosine 5'-phosphotransferase, encoded by MBLCLPDI_01655 or MBLCLPDI_01425. Included by getKEGGModelFromOrganism (using HMMs)

Genes: MBLCLPDI_00474, MBLCLPDI_00195, MBLCLPDI_01579, MBLCLPDI_01614, MBLCLPDI_00469, MBLCLPDI_01158, MBLCLPDI_02089, MBLCLPDI_00285, MBLCLPDI_00839, MBLCLPDI_01308, MBLCLPDI_00592, MBLCLPDI_00809, MBLCLPDI_00648, MBLCLPDI_00062, MBLCLPDI_00733, MBLCLPDI_00239, MBLCLPDI_00691, MBLCLPDI_00411, MBLCLPDI_00118, MBLCLPDI_00196, MBLCLPDI_00147, MBLCLPDI_00142, MBLCLPDI_00150, MBLCLPDI_00122, MBLCLPDI_00284, MBLCLPDI_00073, MBLCLPDI_00074, MBLCLPDI_01599, MBLCLPDI_01772, MBLCLPDI_01814, MBLCLPDI_00963, MBLCLPDI_00108, MBLCLPDI_00120, MBLCLPDI_00352, MBLCLPDI_00351, MBLCLPDI_01655, MBLCLPDI_01425, MBLCLPDI_00802, MBLCLPDI_00222, MBLCLPDI_00367, MBLCLPDI_00151, MBLCLPDI_00148, MBLCLPDI_00149, MBLCLPDI_00146, MBLCLPDI_00141, MBLCLPDI_01598, MBLCLPDI_00140, MBLCLPDI_01454